The Consensus Genome-Scale Metabolic Model of Yeast (hongzhonglu/digital_cell_course): Amino sugar and nucleotide sugar metabolism
Organism: Saccharomyces cerevisiae S288C
7 reactions and 9 genes.

- UDP-N-acetyl-alpha-D-glucosamine => chitin + H+ + UDP in the cytoplasm. chitin synthase (EC 2.4.1.16), encoded by CHS3 or CHS2 or CHS1. PMID 16408321.
- chitin + H2O <=> N-Acetyl-D-glucosamine in the cytoplasm. [1,4-(N-Acetyl-beta-D-glucosaminyl)]n glycanohydrolase (EC 3.2.1.14), encoded by CTS2 or CTS1. added after new annotation (PR #142)
- N-acetyl-D-glucosamine 6-phosphate <=> N-acetyl-alpha-D-glucosamine 1-phosphate in the cytoplasm. phosphoacetylglucosamine mutase (EC 5.4.2.3), encoded by PCM1. PMID 8174553.
- alpha-D-glucosamine 1-phosphate <=> alpha-D-glucosamine 6-phosphate in the cytoplasm. phosphoglucosamine mutase (EC 5.4.2.3), encoded by PCM1. PMID 8174553.
- alpha-D-glucosamine 6-phosphate + H2O => ammonium + D-fructose 6-phosphate in the cytoplasm. glucosamine-6-phosphate deaminase, no gene assigned. PMID 369615.
- NADH + 2 Ferricytochrome b5 <=> H+ + NAD + 2 Ferrocytochrome b5 in the endoplasmic reticulum membrane. NADH:ferricytochrome-b5 oxidoreductase (EC 1.6.2.2), encoded by CBR1 or PGA3. added after new annotation (PR #142)
- NADH + 2 Ferricytochrome b5 <=> H+ + NAD + 2 Ferrocytochrome b5 in the mitochondrion. NADH-cytochrome b5 reductase 1 (EC 1.6.2.2) (Microsomal cytochrome b reductase) (P35), encoded by CBR1 or MCR1 or PGA3. added after new annotation (PR #142)

Genes: CHS3, CHS2, CHS1, PCM1, CBR1, PGA3, MCR1, CTS2, CTS1